KBase model GCF_001922025.1: Valine, leucine and isoleucine biosynthesis
Organism: Lentilactobacillus parabuchneri
5 reactions and 4 genes.
The model file names no subsystems; reactions are grouped by the subsystem or pathway that their identifiers have in BiGG, VMH, KEGG or MetaCyc, so a group may be only a fragment of its pathway.

1. acetyl-CoA:3-methyl-2-oxobutanoate C-acetyltransferase (thioester-hydrolysing, carboxymethyl-forming), EC 2.3.3.13, 4.1.3.12
   H2O + Acetyl-CoA + 3-Methyl-2-oxobutanoate -> CoA + H+ + 2-Isopropylmalate  (cytosol)
   Genes: FAM21731_RS05385

2. 2-Isopropylmalate hydro-lyase, EC 4.2.1.33
   2-Isopropylmalate <-> H2O + 2-Isopropylmaleate  (cytosol)
   Genes: FAM21731_RS05400 or FAM21731_RS05395 or (FAM21731_RS05400 and FAM21731_RS05395)

3. 3-Isopropylmalate hydro-lyase, EC 4.2.1.33
   3-Isopropylmalate <-> H2O + 2-Isopropylmaleate  (cytosol)
   Genes: FAM21731_RS05400 or FAM21731_RS05395 or (FAM21731_RS05400 and FAM21731_RS05395)

4. 3-Isopropylmalate:NAD+ oxidoreductase, EC 1.1.1.85
   NAD + 3-Isopropylmalate <-> NADH + H+ + 2-isopropyl-3-oxosuccinate  (cytosol)
   Genes: FAM21731_RS05390

5. (R)-2,3-Dihydroxy-3-methylpentanoate hydro-lyase, EC 4.2.1.9
   2,3-Dihydroxy-3-methylvalerate -> H2O + 3MOP  (cytosol)